One subsystem of ecModel_batch (SysBioChalmers/EnzymeConstrained_humanModels), a genome-scale metabolic model of Homo sapiens: 35 reactions and 55 genes.
The model file names no subsystems; reactions are grouped by the subsystem or pathway that their identifiers have in BiGG, VMH, KEGG or MetaCyc, so a group may be only a fragment of its pathway.

- linoleate + O2 → pmet_HMR_2440 in the cytosol. (arm), encoded by ALOX15 or ALOX15B.
- H+ + linoleate + NADPH + O2 → pmet_HMR_2455 in the cytosol. (arm), encoded by CYP2D6 or CYP3A5 or CYP2C18 or CYP2E1 or CYP2J2 or CYP19A1 or CYP1B1 or CYP2C9 or CYP2C8 or CYP1A1 or CYP1A2 or CYP4B1 or CYP2U1 or CYP3A4 or CYP3A7 or CYP2S1 or CYP4F11 or CYP4Z1 or CYP4F12 or CYP4X1 or CYP4F8 or CYP2B6 or CYP2F1 or CYP2A13 or CYP2A7 or CYP2A6.
- H+ + linoleate + NADPH + O2 → pmet_HMR_2456 in the endoplasmic reticulum. (arm), encoded by CYP2D6 or CYP3A5 or CYP2C18 or CYP2E1 or CYP2J2 or CYP19A1 or CYP1B1 or CYP2C9 or CYP2C8 or CYP1A1 or CYP1A2 or CYP4B1 or CYP2U1 or CYP3A4 or CYP3A7 or CYP2S1 or CYP4F11 or CYP4Z1 or CYP4F12 or CYP4X1 or CYP4F8 or CYP2B6 or CYP2F1 or CYP2A13 or CYP2A7 or CYP2A6.
- H+ + linoleate + NADPH + O2 → pmet_HMR_2457 in the cytosol. (arm), encoded by CYP2D6 or CYP3A5 or CYP2C18 or CYP2E1 or CYP2J2 or CYP19A1 or CYP1B1 or CYP2C9 or CYP2C8 or CYP1A1 or CYP1A2 or CYP4B1 or CYP2U1 or CYP3A4 or CYP3A7 or CYP2S1 or CYP4F11 or CYP4Z1 or CYP4F12 or CYP4X1 or CYP4F8 or CYP2B6 or CYP2F1 or CYP2A13 or CYP2A7 or CYP2A6.
- H+ + linoleate + NADPH + O2 → pmet_HMR_2458 in the endoplasmic reticulum. (arm), encoded by CYP2D6 or CYP3A5 or CYP2C18 or CYP2E1 or CYP2J2 or CYP19A1 or CYP1B1 or CYP2C9 or CYP2C8 or CYP1A1 or CYP1A2 or CYP4B1 or CYP2U1 or CYP3A4 or CYP3A7 or CYP2S1 or CYP4F11 or CYP4Z1 or CYP4F12 or CYP4X1 or CYP4F8 or CYP2B6 or CYP2F1 or CYP2A13 or CYP2A7 or CYP2A6.
- 9(10)-EpOME + H2O → pmet_HMR_2459 in the cytosol. (arm), encoded by EPHX2 or EPHX1.
- 9(10)-EpOME + H2O → pmet_HMR_2460 in the endoplasmic reticulum. (arm), encoded by EPHX2 or EPHX1.
- 9,10-hydroxyoctadec-12(Z)-enoate + UDP-glucuronate → pmet_HMR_2461 in the cytosol. (arm), encoded by UGT2A3 or UGT2B28 or UGT3A1 or UGT3A2 or UGT2B7 or UGT2B15 or UGT2B17 or UGT2B11.
- 10-hydroxy-octadec-(12Z)-enoate-9-beta-D-glucuronide + UDP → pmet_HMR_2463 in the cytosol. (arm), encoded by UGT2A3 or UGT2B28 or UGT3A1 or UGT3A2 or UGT2B7 or UGT2B15 or UGT2B17 or UGT2B11.
- 9,10-hydroxyoctadec-12(Z)-enoate + UDP-glucuronate → pmet_HMR_2464 in the endoplasmic reticulum. (arm), encoded by UGT2A3 or UGT2B28 or UGT3A1 or UGT3A2 or UGT2B7 or UGT2B15 or UGT2B17 or UGT2B11.
- 12(13)-EpOME + H2O → pmet_HMR_2465 in the cytosol. (arm), encoded by EPHX2 or EPHX1.
- 12(13)-EpOME + H2O → pmet_HMR_2466 in the endoplasmic reticulum. (arm), encoded by EPHX2 or EPHX1.
- 12,13-hydroxyoctadec-9(z)-enoate + UDP-glucuronate → pmet_HMR_2467 in the cytosol. (arm), encoded by UGT2A3 or UGT2B28 or UGT3A1 or UGT3A2 or UGT2B7 or UGT2B15 or UGT2B17 or UGT2B11.
- 12,13-hydroxyoctadec-9(z)-enoate + UDP-glucuronate → pmet_HMR_2468 in the endoplasmic reticulum. (arm), encoded by UGT2A3 or UGT2B28 or UGT3A1 or UGT3A2 or UGT2B7 or UGT2B15 or UGT2B17 or UGT2B11.
- 12,13-hydroxyoctadec-9(z)-enoate + UDP-glucuronate → pmet_HMR_2469 in the cytosol. (arm), encoded by UGT2A3 or UGT2B28 or UGT3A1 or UGT3A2 or UGT2B7 or UGT2B15 or UGT2B17 or UGT2B11.
- 12,13-hydroxyoctadec-9(z)-enoate + UDP-glucuronate → pmet_HMR_2470 in the endoplasmic reticulum. (arm), encoded by UGT2A3 or UGT2B28 or UGT3A1 or UGT3A2 or UGT2B7 or UGT2B15 or UGT2B17 or UGT2B11.
- 9,10-hydroxyoctadec-12(Z)-enoate → pmet_HMR_2459_REV in the cytosol. (reversible) (arm), encoded by EPHX2 or EPHX1.
- 9,10-hydroxyoctadec-12(Z)-enoate → pmet_HMR_2460_REV in the endoplasmic reticulum. (reversible) (arm), encoded by EPHX2 or EPHX1.
- 9-hydroxy-10-O-D-glucuronoside-(12Z)-octadecenoate + UDP → pmet_HMR_2461_REV in the cytosol. (reversible) (arm), encoded by UGT2A3 or UGT2B28 or UGT3A1 or UGT3A2 or UGT2B7 or UGT2B15 or UGT2B17 or UGT2B11.
- 9,10-hydroxyoctadec-12(Z)-enoate + UDP-glucuronate → pmet_HMR_2463_REV in the cytosol. (reversible) (arm), encoded by UGT2A3 or UGT2B28 or UGT3A1 or UGT3A2 or UGT2B7 or UGT2B15 or UGT2B17 or UGT2B11.
- 12,13-hydroxyoctadec-9(z)-enoate → pmet_HMR_2465_REV in the cytosol. (reversible) (arm), encoded by EPHX2 or EPHX1.
- 12,13-hydroxyoctadec-9(z)-enoate → pmet_HMR_2466_REV in the endoplasmic reticulum. (reversible) (arm), encoded by EPHX2 or EPHX1.
- 12-hydroxy-13-O-D-glucuronoside-octadec-(9Z)-enoate + UDP → pmet_HMR_2467_REV in the cytosol. (reversible) (arm), encoded by UGT2A3 or UGT2B28 or UGT3A1 or UGT3A2 or UGT2B7 or UGT2B15 or UGT2B17 or UGT2B11.
- 12-O-D-glucuronoside-13-hydroxyoctadec-(9Z)-enoate + UDP → pmet_HMR_2469_REV in the cytosol. (reversible) (arm), encoded by UGT2A3 or UGT2B28 or UGT3A1 or UGT3A2 or UGT2B7 or UGT2B15 or UGT2B17 or UGT2B11.
- 13(S)-HPODE + H2O → 4-hydroperoxy-2-nonenal + nonanoic acid in the cytosol. HMR_2442, encoded by GPX7 or PRDX6 or GPX8 or GPX4 or GPX2 or GPX6 or GPX3 or GPX5 or GPX1.
- 4-hydroperoxy-2-nonenal → 4-oxo-2-nonenal + H2O in the cytosol. HMR_2453, no gene assigned.
- 4-oxo-2-nonenal + azelaic acid + 2 H+ → 1-hydroperoxy-8-carboxyoctyl-3,4-epoxynon-(2E)-enyl-ether in the cytosol. (reversible), no gene assigned.
- 1-hydroperoxy-8-carboxyoctyl-3,4-epoxynon-(2E)-enyl-ether → 4-oxo-2-nonenal + azelaic acid + 2 H+ in the cytosol. HMR_2451, no gene assigned.
- 4-oxo-2-nonenal + H2O → 4-hydroperoxy-2-nonenal in the cytosol. (reversible), no gene assigned.
- 4-hydroperoxy-2-nonenal + nonanoic acid → 13(S)-HPODE + H2O in the cytosol. (reversible), encoded by ACSL4 or ACSBG1 or ACSL3 or ACSBG2 or SLC27A2 or ACSL1 or ACSL6 or ACSL5.
- 13(S)-HPODE + H+ + NADPH → pmet_HMR_2441 in the cytosol. (arm), encoded by GPX7 or PRDX6 or GPX8 or GPX4 or GPX2 or GPX6 or GPX3 or GPX5 or GPX1.
- 3,4-epoxynonanal + azelaic acid → 1-hydroperoxy-8-carboxyoctyl-3,4-epoxynon-(2E)-enyl-ether in the cytosol. (reversible), no gene assigned.
- 1-hydroperoxy-8-carboxyoctyl-3,4-epoxynon-(2E)-enyl-ether → 3,4-epoxynonanal + azelaic acid in the cytosol. HMR_2452, no gene assigned.
- 3,4-epoxynonanal → 4-hydroxy-2-nonenal in the cytosol. HMR_2454, no gene assigned.
- 4-hydroxy-2-nonenal → 3,4-epoxynonanal in the cytosol. (reversible), no gene assigned.

Genes: GPX7, PRDX6, GPX8, GPX4, GPX2, GPX6, GPX3, GPX5, GPX1, ACSL4, ACSBG1, ACSL3, ACSBG2, SLC27A2, ACSL1, ACSL6, ACSL5, ALOX15, ALOX15B, CYP2D6, CYP3A5, CYP2C18, CYP2E1, CYP2J2, CYP19A1, CYP1B1, CYP2C9, CYP2C8, CYP1A1, CYP1A2, CYP4B1, CYP2U1, CYP3A4, CYP3A7, CYP2S1, CYP4F11, CYP4Z1, CYP4F12, CYP4X1, CYP4F8, CYP2B6, CYP2F1, CYP2A13, CYP2A7, CYP2A6, EPHX2, EPHX1, UGT2A3, UGT2B28, UGT3A1, UGT3A2, UGT2B7, UGT2B15, UGT2B17, UGT2B11

Subsystem: Linoleate metabolism